Glycolysis / Gluconeogenesis in Rhodopirellula baltica SH 1
Subsystem of KBase model GCF_000196115.1, a genome-scale metabolic model of Rhodopirellula baltica SH 1. It holds 19 reactions and 23 genes.
The model file names no subsystems; reactions are grouped by the subsystem or pathway that their identifiers have in BiGG, VMH, KEGG or MetaCyc, so a group may be only a fragment of its pathway.

1. D-Glyceraldehyde-3-phosphate:NAD+ oxidoreductase(phosphorylating) (rxn00781_c0), EC 1.2.1.12, 1.2.1.59
   NAD + Phosphate + Glyceraldehyde3-phosphate <=> NADH + H+ + 1,3-Bisphospho-D-glycerate  (cytosol)
   Genes: RB2627

2. ATP:3-phospho-D-glycerate 1-phosphotransferase (rxn01100_c0), EC 2.7.2.3
   ATP + 3-Phosphoglycerate <=> ADP + 1,3-Bisphospho-D-glycerate  (cytosol)
   Genes: RB10500

3. (S)-Lactate:NAD+ oxidoreductase (rxn00499_c0), EC 1.1.1.27
   NAD + L-Lactate <=> NADH + Pyruvate + H+  (cytosol)
   Genes: RB2566 and RB856

4. ATP:pyruvate 2-O-phosphotransferase (rxn00148_c0), EC 2.7.1.40
   ATP + Pyruvate <=> ADP + Phosphoenolpyruvate + H+  (cytosol)
   Genes: RB10277

5. 2-phospho-D-glycerate hydro-lyase (phosphoenolpyruvate-forming) (rxn00459_c0), EC 4.2.1.11
   2-Phospho-D-glycerate <=> H2O + Phosphoenolpyruvate  (cytosol)
   Genes: RB12381

6. pyruvate:thiamin diphosphate acetaldehydetransferase (decarboxylating) (rxn00011_c0), EC 1.2.4.1, 2.2.1.6, 4.1.1.1
   Pyruvate + TPP + H+ => CO2 + 2-Hydroxyethyl-ThPP  (cytosol)
   Genes: (RB9871 and RB12905) or RB3424

7. 2-(alpha-Hydroxyethyl)thiamine diphosphate:lipoamide (rxn02342_c0), EC 1.2.4.1
   Lipoamide + 2-Hydroxyethyl-ThPP <=> TPP + S-Acetyldihydrolipoamide  (cytosol)
   Genes: RB3424

8. acetyl-CoA:enzyme N6-(dihydrolipoyl)lysine S-acetyltransferase (rxn01871_c0), EC 2.3.1.12
   Acetyl-CoA + Dihydrolipoamide <=> CoA + S-Acetyldihydrolipoamide  (cytosol)
   Genes: RB3423

9. D-glyceraldehyde-3-phosphate aldose-ketose-isomerase (rxn00747_c0), EC 5.3.1.1
   Glyceraldehyde3-phosphate <=> Glycerone-phosphate  (cytosol)
   Genes: RB7095

10. glycogen synthase (ADPGlc) (rxn08615_c0), EC 2.4.1.21
   ADPglucose + glycogen(n-1) <=> ADP + Glycogen  (cytosol)
   Genes: RB6654

11. 2-Phospho-D-glycerate 2,3-phosphomutase (rxn01106_c0), EC 5.4.2.1, 5.4.2.11, 5.4.2.12
   2-Phospho-D-glycerate <=> 3-Phosphoglycerate  (cytosol)
   Genes: RB8562

12. Ethanol:NAD+ oxidoreductase (rxn00543_c0), EC 1.1.1.1, 1.1.1.71
   NAD + Ethanol <=> NADH + H+ + Acetaldehyde  (cytosol)
   Genes: RB10805 and RB11151 and RB5948

13. Acetaldehyde:NAD+ oxidoreductase (rxn00506_c0), EC 1.2.1.3, 1.2.1.5
   H2O + NAD + Acetaldehyde => NADH + Acetate + 2 H+  (cytosol)
   Genes: RB9262 and RB10172 and RB683

14. Acetate:CoA ligase (AMP-forming) (rxn00175_c0), EC 6.2.1.1
   ATP + CoA + Acetate <=> PPi + AMP + Acetyl-CoA + H+  (cytosol)
   Genes: RB13264

15. alpha-D-Glucose 6-phosphate ketol-isomerase (rxn01977_c0), EC 5.1.3.15, 5.3.1.9
   D-glucose-6-phosphate <=> beta-D-Glucose 6-phosphate  (cytosol)
   Genes: RB399

16. beta-D-Glucose 6-phosphate ketol-isomerase (rxn02380_c0), EC 5.3.1.9
   beta-D-Glucose 6-phosphate <=> D-fructose-6-phosphate  (cytosol)
   Genes: RB399

17. ATP:beta-D-glucose 6-phosphotransferase (rxn01169_c0), EC 2.7.1.1, 2.7.1.2
   ATP + beta-D-Glucose <=> ADP + H+ + beta-D-Glucose 6-phosphate  (cytosol)
   Genes: RB1629

18. D-glucose 1-epimerase (rxn01171_c0), EC 5.1.3.3
   D-Glucose <=> beta-D-Glucose  (cytosol)
   Genes: RB1220

19. alpha-D-Glucose 1-phosphate 1,6-phosphomutase (rxn00704_c0), EC 5.4.2.2, 5.4.2.5
   D-glucose-6-phosphate => Glucose-1-phosphate  (cytosol)